Purine metabolism in Parahaemophilus pittmaniae
Subsystem of 249188.3 (emmamglass/ProbioticsAndWomensHealth), a genome-scale metabolic model of Parahaemophilus pittmaniae. It holds 76 reactions and 71 genes.
The model file names no subsystems; reactions are grouped by the subsystem or pathway that their identifiers have in BiGG, VMH, KEGG or MetaCyc, so a group may be only a fragment of its pathway.
Identifiers like hpit:NCTC13334_02050 are KEGG genes, often of other species, which seem to stand in for this genome's matching genes.

- L-Aspartate + 5'-Phosphoribosyl-4-carboxy-5-aminoimidazole + ATP => SAICAR + ADP + Phosphate + 2 H+ in the cytosol. Phosphoribosylaminoimidazole-Succinocarboxamide Synthetase (EC 6.3.2.6), encoded by hpit:NCTC13334_02050.
- SAICAR <=> Fumarate + AICAR in the cytosol. 6-N-(1,2-Dicarboxyethyl)Amp Amp-Lyase (EC 4.3.2.2), encoded by psts:E05_36400 or hpit:NCTC13334_00018.
- Adenylosuccinate <=> AMP + Fumarate in the cytosol. 6-N-(1,2-dicarboxyethyl)AMP AMP-lyase (EC 4.3.2.2), encoded by psts:E05_36400 or hpit:NCTC13334_00018.
- 10-Formyltetrahydrofolate + AICAR <=> FAICAR + Tetrahydrofolate in the cytosol. 10-Formyltetrahydrofolate:5'-phosphoribosyl-5-amino-4- (EC 2.1.2.3), encoded by hpit:NCTC13334_00066.
- 10-Formyltetrahydrofolate + GAR <=> H+ + Tetrahydrofolate + N-Formyl-GAR in the cytosol. Phosphoribosylglycinamide Formyltransferase (EC 2.1.2.2), encoded by hpit:NCTC13334_00225 or hpit:NCTC13334_00685.
- H2O + ATP + L-Glutamine + N-Formyl-GAR => 5'-Phosphoribosylformylglycinamidine + ADP + Phosphate + L-Glutamate + H+ in the cytosol. Phosphoribosylformylglycinamidine Synthase (EC 6.3.5.3), encoded by hpit:NCTC13334_00004.
- ATP + 5'-Phosphoribosylformylglycinamidine <=> ADP + Phosphate + H+ + AIR in the cytosol. Phosphoribosylformylglycinamidine Cyclo-Ligase (EC 6.3.3.1), encoded by hpit:NCTC13334_01368.
- AIR + ATP + H2CO3 => 5-phosphoribosyl-5-carboxyaminoimidazole + ADP + Phosphate + 2 H+ in the cytosol. 5-Amino-1-(5-Phospho-D-Ribosyl)Imidazole:Carbon-Dioxide Ligase (Adp-Forming) (EC 6.3.4.18), encoded by hpit:NCTC13334_01612.
- FAICAR => H2O + IMP in the cytosol. IMP 1,2-hydrolase (decyclizing) (EC 2.1.2.3, 3.5.4.10), encoded by hpit:NCTC13334_00066.
- H2O + IMP <=> Phosphate + Inosine in the cytosol. 5'-AMP nucleotidase (EC 3.1.3.5, 3.1.3.99), encoded by hpit:NCTC13334_01206 or hpit:NCTC13334_00295 or bana:BARAN1_0251.
- H2O + NAD + IMP <=> NADH + H+ + XMP in the cytosol. IMP dehydrogenase (EC 1.1.1.205), encoded by hpit:NCTC13334_01486 or cbla:CBLAS_0458.
- ATP + NH3 + XMP => PPi + AMP + 3 H+ + GMP in the cytosol. Gmp Synthetase (EC 6.3.4.1, 6.3.5.2), encoded by hpit:NCTC13334_01487 or hpit:NCTC13334_00042 or lsz:JCM16776_0247.
- ATP + H+ + GMP <=> GDP + ADP in the cytosol. Guanylate Kinase (EC 2.7.4.8), encoded by hpit:NCTC13334_02047.
- H2O + GMP <=> Phosphate + Guanosine in the cytosol. 5'-AMP nucleotidase (EC 3.1.3.5), encoded by hpit:NCTC13334_01206 or hpit:NCTC13334_00295 or bana:BARAN1_0251.
- H2O + ATP + L-Glutamine + XMP => PPi + AMP + L-Glutamate + 3 H+ + GMP in the cytosol. GMP synthase (EC 6.3.5.2), encoded by hpit:NCTC13334_01487 or hpit:NCTC13334_00042 or lsz:JCM16776_0247.
- H2O + XMP => Phosphate + Xanthosine in the cytosol. Xanthosine 5'-Phosphate Phosphohydrolase (EC 3.1.3.5), encoded by hpit:NCTC13334_01206 or hpit:NCTC13334_00295 or bana:BARAN1_0251.
- GTP + L-Aspartate + IMP => Phosphate + GDP + 2 H+ + Adenylosuccinate in the cytosol. ADENYLOSUCCINATE-SYNTHASE-RXN (EC 6.3.4.4), encoded by hpit:NCTC13334_01436.
- Guanine + PRPP => GMP + PPi + H+ in the cytosol. Diphosphate 5-Phospho-Alpha-D-Ribosyltransferase (EC 2.4.2.22, 2.4.2.7, 2.4.2.8), encoded by hpit:NCTC13334_01388 or syf:Synpcc7942_2454 or hpit:NCTC13334_01296 or hpit:NCTC13334_00501.
- 5-Amino-4-imidazolecarboxyamide + PRPP => AICAR + PPi + H+ in the cytosol. 1-(5'-Phosphoribosyl)-5-Amino-4-Imidazolecarboxamide:Pyrophosphate Phosphoribosyltransferase (EC 2.4.2.7), encoded by hpit:NCTC13334_01388 or syf:Synpcc7942_2454.
- ATP => cAMP + PPi + H+ in the cytosol. Adenylate Cyclase, Nucleus (EC 4.6.1.1), encoded by len:LEP3755_10520 or lfs:HFV01_24045 or oni:Osc7112_5017 or hpit:NCTC13334_00858.
- H2O + cAMP => AMP + H+ in the cytosol. Adenosine 3',5'-Phosphate 5'-Nucleotidohydrolase, Nucleus (EC 3.1.4.17, 3.1.4.53), encoded by hpit:NCTC13334_01179.
- GTP => cGMP + PPi + H+ in the cytosol. Guanylate Cyclase, Nucleus (EC 4.6.1.1, 4.6.1.2), encoded by len:LEP3755_10520 or lfs:HFV01_24045 or oni:Osc7112_5017 or hpit:NCTC13334_00858.
- ATP + GTP <=> AMP + 2 H+ + Guanosine 5'-triphosphate,3'-diphosphate in the cytosol. Gtp Diphosphokinase (EC 2.7.6.5), encoded by hpit:NCTC13334_00300 or hpit:NCTC13334_02045.
- Guanosine 5'-triphosphate,3'-diphosphate + H2O => Guanosine 3',5'-bis(diphosphate) + Phosphate + H+ in the cytosol. Guanosine-5'-Triphosphate,3'-Diphosphate Pyrophosphatase (EC 3.6.1.11, 3.6.1.40), encoded by cthi:THC_1650 or tav:G4V39_10830 or hpit:NCTC13334_00481.
- H2O + Guanosine 3',5'-bis(diphosphate) => PPi + GDP in the cytosol. Guanosine-3',5'-bis(diphosphate) 3'-pyrophosphohydrolase (EC 3.1.7.2), encoded by hpit:NCTC13334_02045.
- XTP + H2O => XMP + PPi + 2 H+ in the cytosol. XTP pyrophosphohydrolase (EC 3.6.1.-, 3.6.1.19, 3.6.1.66), encoded by hpit:NCTC13334_00348 or cst:CLOST_0588.
- H2O + GTP => PPi + 2 H+ + GMP in the cytosol. GTP diphosphohydrolase (diphosphate-forming) (EC 3.6.1.19, 3.6.1.8), encoded by hpit:NCTC13334_00348 or hpit:NCTC13334_00467 or cst:CLOST_0588.
- deoxyribose-1-phosphate + Guanine => Deoxyguanosine + Phosphate in the cytosol. Deoxyguanosine:orthophosphate ribosyltransferase (EC 2.4.2.1, 2.4.2.4), encoded by hpit:NCTC13334_00361.
- H2O + dGTP <=> Triphosphate + Deoxyguanosine + H+ in the cytosol. dGTP triphosphohydrolase (EC 3.1.5.1), encoded by hpit:NCTC13334_01572.
- HYXN + deoxyribose-1-phosphate => Deoxyinosine + Phosphate in the cytosol. Deoxyinosine:orthophosphate ribosyltransferase (EC 2.4.2.1, 2.4.2.4), encoded by hpit:NCTC13334_00361.
- APS + PPi => ATP + Sulfate in the cytosol. Sulfate Adenylyltransferase (EC 2.7.7.4), encoded by pla:Plav_3064 or alus:STSP2_00020 or vta:A2771 or hpit:NCTC13334_01947 or nio:NITINOP_1277 or hpit:NCTC13334_01946 or ksc:CD178_02331 or gbm:Gbem_1629 or mph:MLP_23340 or met:M446_5479.
- ATP + APS <=> 3-phosphoadenylylsulfate + ADP + H+ in the cytosol. Adenylylsulfate Kinase (EC 2.7.1.25), encoded by pla:Plav_3064 or alus:STSP2_00020 or nio:NITINOP_1277 or ksc:CD178_02331.
- 2',3'-Cyclic GMP + H2O <=> Gp + H+ in the cytosol. 2',3'-Cyclic GMP 3'-nucleotidohydrolase (EC 3.1.4.16), encoded by hpit:NCTC13334_00690.
- H2O + Gp => Phosphate + Guanosine in the cytosol. 3'-nucleotidase (GMP) (EC 3.1.3.6), encoded by hpit:NCTC13334_00690.
- 2',3'-Cyclic AMP + H2O <=> 3'-AMP + H+ in the cytosol. 2',3'-Cyclic AMP 3'-nucleotidohydrolase (EC 3.1.4.16), encoded by hpit:NCTC13334_00690.
- H2O + 3'-AMP => Phosphate + Adenosine in the cytosol. 3'-Adenosine monophosphate phosphohydrolase (EC 3.1.3.6), encoded by hpit:NCTC13334_00690.
- Adenosine + Phosphate <=> Adenine + Ribose 1-phosphate in the cytosol. Purine Nucleoside Phosphorylase (EC 2.4.2.1), encoded by hpit:NCTC13334_00361.
- PRPP + Adenine => AMP + PPi + H+ in the cytosol. ADENPRIBOSYLTRAN-RXN (EC 2.4.2.7, 2.4.2.8), encoded by hpit:NCTC13334_01388 or syf:Synpcc7942_2454 or hpit:NCTC13334_01296.
- Adenine + deoxyribose-1-phosphate => Deoxyadenosine + Phosphate in the cytosol. Deoxyadenosine:orthophosphate ribosyltransferase (EC 2.4.2.1), encoded by hpit:NCTC13334_00361.
- H2O + AMP <=> alpha-D-Ribose 5-phosphate + Adenine in the cytosol. Amp Phosphoribohydrolase (EC 3.2.2.4), encoded by hpit:NCTC13334_01564.
- HYXN + Ribose 1-phosphate => Inosine + Phosphate in the cytosol. Inosine:Phosphate Alpha-D-Ribosyltransferase (EC 2.4.2.1, 2.4.2.15), encoded by hpit:NCTC13334_00361.
- XAN + Ribose 1-phosphate => Xanthosine + Phosphate in the cytosol. Xanthosine:Orthophosphate Ribosyltransferase (EC 2.4.2.-, 2.4.2.1), encoded by hpit:NCTC13334_00361.
- Guanine + Ribose 1-phosphate => Guanosine + Phosphate in the cytosol. Purine Nucleoside Phosphorylase (EC 2.4.2.1, 2.4.2.15), encoded by hpit:NCTC13334_00361.
- ADPribose + H2O => AMP + 2 H+ + ribose-5-phosphate in the cytosol. Adp-Ribose Pyrophosphatase (EC 3.6.1.-, 3.6.1.13, 3.6.1.21), encoded by hpit:NCTC13334_01178 or hpit:NCTC13334_00774.
- H2O + ATP => ADP + Phosphate + H+ in the cytosol. 3.6.4.9-RXN (EC 3.6.1.15, 3.6.1.3, 3.6.1.5), encoded by hpit:NCTC13334_00467 or gms:SOIL9_02260 or sti:Sthe_1816 or hpit:NCTC13334_00912 or rub:GBA63_18945 or gps:C427_1952.
- H2O + ATP => PPi + AMP + 2 H+ in the cytosol. ATP Pyrophosphatase (EC 3.6.1.8), encoded by hpit:NCTC13334_00467.
- GDP + Phosphoenolpyruvate + H+ <=> Pyruvate + GTP in the cytosol. GTP:pyruvate 2-O-phosphotransferase (EC 2.7.1.40), encoded by hpit:NCTC13334_01808.
- Phosphoenolpyruvate + H+ + dGDP <=> Pyruvate + dGTP in the cytosol. dATP:pyruvate O2-phosphotransferase (EC 2.7.1.40), encoded by hpit:NCTC13334_01808.
- dADP + Phosphoenolpyruvate + H+ <=> dATP + Pyruvate in the cytosol. dATP:pyruvate 2-O-phosphotransferase (EC 2.7.1.40), encoded by hpit:NCTC13334_01808.
- ATP + dADP <=> ADP + dATP in the cytosol. Dadp Phosphotransferase (EC 2.7.4.6), encoded by hpit:NCTC13334_01002.
- dGTP + H2O => dGMP + PPi + 2 H+ in the cytosol. 2'-Deoxyguanosine 5'-triphosphate diphosphohydrolase (EC 3.6.1.-, 3.6.1.19), encoded by hpit:NCTC13334_00348 or cst:CLOST_0588.
- ATP + H+ + dGMP <=> dGDP + ADP in the cytosol. Dgmp Phosphotransferase (EC 2.7.4.12, 2.7.4.8), encoded by hpit:NCTC13334_02047.
- GDP + trdrd <=> H2O + dGDP + trdox in the cytosol. 2'-Deoxyguanosine 5'-diphosphate:oxidized-thioredoxin (EC 1.17.4.1), encoded by hpit:NCTC13334_01760 or saf:SULAZ_0115 or hpit:NCTC13334_01758.
- ATP + dGDP <=> ADP + dGTP in the cytosol. Dgdp Phosphotransferase (EC 2.7.4.6), encoded by hpit:NCTC13334_01002.
- ADP + trdrd <=> H2O + dADP + trdox in the cytosol. 2'-Deoxyadenosine 5'-diphosphate:oxidized-thioredoxin (EC 1.17.4.1), encoded by hpit:NCTC13334_01760 or saf:SULAZ_0115 or hpit:NCTC13334_01758.
- ATP + H+ + dAMP <=> ADP + dADP in the cytosol. Atp:Damp Phosphotransferase (EC 2.7.4.11, 2.7.4.3), encoded by hpit:NCTC13334_01384.
- H2O + dGMP => Phosphate + Deoxyguanosine in the cytosol. 2'-Deoxyguanosine 5'-monophosphate phosphohydrolase (EC 3.1.3.5), encoded by hpit:NCTC13334_01206 or hpit:NCTC13334_00295 or bana:BARAN1_0251 or hpit:NCTC13334_01255.
- H2O + AMP => Phosphate + Adenosine in the cytosol. 5'-Nucleotidase (EC 3.1.3.5), encoded by hpit:NCTC13334_01206 or hpit:NCTC13334_00295 or bana:BARAN1_0251.
- dAMP + H2O => Phosphate + Deoxyadenosine in the cytosol. 2'-Deoxyadenosine 5'-monophosphate phosphohydrolase (EC 3.1.3.5), encoded by hpit:NCTC13334_01206 or hpit:NCTC13334_00295 or bana:BARAN1_0251 or hpit:NCTC13334_01255.
- ATP + AMP + H+ <=> 2 ADP in the cytosol. Adenylokinase (EC 2.7.4.3), encoded by hpit:NCTC13334_01384.
- Urate + NADH + O2 + H+ => 5-Hydroxyisourate + H2O + NAD in the cytosol. Urate,Nadh:Oxygen Oxidoreductase (5-Hydroxyisourate Forming) (EC 1.14.13.113), encoded by kgy:EHF36_08190.
- ATP + IDP <=> ADP + ITP in the cytosol. ATP:IDP phosphotransferase (EC 2.7.4.6), encoded by hpit:NCTC13334_01002.
- H2O + ITP => IMP + PPi + 2 H+ in the cytosol. Inosine 5'-triphosphate pyrophosphohydrolase (EC 3.6.1.-, 3.6.1.19, 3.6.1.8), encoded by hpit:NCTC13334_00348 or hpit:NCTC13334_00467 or cst:CLOST_0588.
- =>. ATP:ADP phosphatransferase, encoded by hpit:NCTC13334_01002. Closed in the default model.
- ATP + GDP <=> ADP + GTP in the cytosol. Gdp Phosphotransferase (EC 2.7.4.6), encoded by hpit:NCTC13334_01002.
- dIDP + ATP <=> dITP + ADP in the cytosol. Atp:Didp Phosphotransferase (EC 2.7.4.6), encoded by hpit:NCTC13334_01002.
- dITP + H2O => dIMP + PPi + 2 H+ in the cytosol. 2'-Deoxyinosine-5'-triphosphate pyrophosphohydrolase (EC 3.6.1.-, 3.6.1.19), encoded by hpit:NCTC13334_00348 or cst:CLOST_0588.
- PRPP + HYXN => PPi + H+ + IMP in the cytosol. Hypoxanthine Phosphoribosyltransferase (EC 2.4.2.8), encoded by hpit:NCTC13334_01296.
- PRPP + XAN => PPi + H+ + XMP in the cytosol. Xmp:Pyrophosphate Phosphoribosyltransferase (EC 2.4.2.22, 2.4.2.8), encoded by hpit:NCTC13334_01296 or hpit:NCTC13334_00501.
- 5'-Phosphoribosyl-4-carboxy-5-aminoimidazole => H+ + 5-phosphoribosyl-5-carboxyaminoimidazole in the cytosol. 5-carboxyamino-1-(5-phospho-D-ribosyl)imidazole carboxymutase (EC 5.4.99.18), encoded by hpit:NCTC13334_01613.
- H2O + L-Glutamine + PRPP => PPi + L-Glutamate + H+ + 5-Phosphoribosylamine in the cytosol. Glutamine Ribosylpyrophosphate 5-Phosphate Amidotransferase (EC 2.4.2.14), encoded by hpit:NCTC13334_01477.
- 5-Phosphoribosylamine + ATP + Glycine => ADP + Phosphate + H+ + GAR in the cytosol. Phosphoribosylglycinamide Synthetase (EC 6.3.4.13), encoded by hpit:NCTC13334_00065.
- ATP + APS => AppppA + Sulfate + H+ in the cytosol. APS:ATP adenylyltransferase (EC 2.7.7.53), encoded by bcv:Bcav_1499.
- H2O + AppppA <=> 2 ADP in the cytosol. Bis(5'-Nucleosyl)-Tetraphosphatase (Symmetrical) (EC 3.6.1.41), encoded by hpit:NCTC13334_00263.
- ATP + ADP => Phosphate + H+ + AppppA in the cytosol. ADP:ATP adenylyltransferase (EC 2.7.7.53), encoded by bcv:Bcav_1499.
- ADP + 2 H+ + Carbamoylphosphate => ATP + CO2 + NH3 in the cytosol. ATP:carbamate phosphotransferase (EC 2.7.2.2), encoded by hpit:NCTC13334_00794.